A KEGG organism pathway
Organism: Methanonatronarchaeum sp. AMET6-2 (Prokaryotes > Archaea > Methanobacteriota > Methanonatronarchaeum)
Genes are placed on KEGG's reference pathway by orthology. The organism may not use every step.

## Interactions and regulation (reference wiring, genes placed by orthology)
Orthophosphate is linked to the complex of pstB + pstA + pstC + MU439_02820 [pstS] (relation type not given).
Tungstate is linked to the complex of MU439_06455 [tupC] + MU439_06460 [tupB] + MU439_06465 [tupA] (relation type not given).
Alkanesulfonate is linked to the complex of MU439_05050 [ssuB] + MU439_05055 [ssuC] + MU439_00905 [ssuA] group (MU439_00905 [ssuA], MU439_02600 [ssuA], MU439_02860 [ssuA], MU439_05060 [ssuA]) (relation type not given).
Sodium cation is linked to MU439_02080 [natA] (relation type not given).
Heme is linked to the complex of MU439_02095 [ccmB] + MU439_02100 [ccmC] (relation type not given).
Cobalt ion is linked to the complex of cbiQ + MU439_00135 [cbiM] + MU439_00145 [cbiO] (relation type not given).
Nickel is linked to the complex of cbiQ + MU439_00135 [cbiM] + MU439_00145 [cbiO] (relation type not given).

## Genes
MU439_06465: substrate-binding domain-containing protein [K05772]
MU439_06460: ABC transporter permease [K05773]
MU439_06455: phosphate ABC transporter ATP-binding protein [K06857; EC 7.3.2.6]
MU439_00905: ABC transporter substrate-binding protein [K15553]
MU439_02600: substrate-binding domain-containing protein [K15553]
MU439_02860: ABC transporter substrate-binding protein [K15553]
MU439_05060: ABC transporter substrate-binding protein [K15553]
MU439_05055: ABC transporter permease [K15554]
MU439_05050: ABC transporter ATP-binding protein [K15555; EC 7.6.2.14]
MU439_02820: phosphate ABC transporter substrate-binding protein PstS family protein [K02040]
pstC (MU439_02825): phosphate ABC transporter permease subunit PstC [K02037]
pstA (MU439_02830): phosphate ABC transporter permease PstA [K02038]
pstB (MU439_02835): phosphate ABC transporter ATP-binding protein PstB [K02036; EC 7.3.2.1]
MU439_00135: CbiM family transporter [K02007]
cbiQ (MU439_00140): cobalt ECF transporter T component CbiQ [K02008]
MU439_00145: ATP-binding cassette domain-containing protein [K02006]
MU439_02080: ABC transporter ATP-binding protein [K09697; EC 7.2.2.4]
MU439_02100: cytochrome c biogenesis protein [K02195]
MU439_02095: heme exporter protein CcmB [K02194]

This pathway is ABC transporters - Methanonatronarchaeum sp. AMET6-2.
KEGG pathway meam02010
Class: Environmental Information Processing > Membrane transport
